# Cardiolipin Biosynthesis CL(18:0/20:4(8Z,11Z,14Z,17Z)/22:0/22:0) (SMP0099322, PW100345)

Organism: Drosophila melanogaster
Category: Metabolite Pathway / Metabolic

## Summary
Cardiolipin (CL) is an important component of the inner mitochondrial membrane where it constitutes about 20% of the total lipid composition. It is essential for the optimal function of numerous enzymes that are involved in mitochondrial energy metabolism (Wikipedia). Cardiolipin biosynthesis occurs mainly in the mitochondria, but there also exists an alternative synthesis route for CDP-diacylglycerol that takes place in the endoplasmic reticulum. This second route may supplement this pathway. All membrane-localized enzymes are coloured dark green in the image. First, dihydroxyacetone phosphate (or glycerone phosphate) from glycolysis is used by the cytosolic enzyme glycerol-3-phosphate dehydrogenase [NAD(+)] to synthesize sn-glycerol 3-phosphate. Second, the mitochondrial outer membrane enzyme glycerol-3-phosphate acyltransferase esterifies an acyl-group to the sn-1 position of sn-glycerol 3-phosphate to form 1-acyl-sn-glycerol 3-phosphate (lysophosphatidic acid or LPA). Third, the enzyme 1-acyl-sn-glycerol-3-phosphate acyltransferase converts LPA into phosphatidic acid (PA or 1,2-diacyl-sn-glycerol 3-phosphate) by esterifying an acyl-group to the sn-2 position of the glycerol backbone. PA is then transferred to the inner mitochondrial membrane to continue cardiolipin synthesis. Fourth, magnesium-dependent phosphatidate cytidylyltransferase catalyzes the conversion of PA into CDP-diacylglycerol. Fifth, CDP-diacylglycerol--glycerol-3-phosphate 3-phosphatidyltransferase synthesizes phosphatidylglycerophosphate (PGP). Sixth, phosphatidylglycerophosphatase and protein-tyrosine phosphatase dephosphorylates PGP to form phosphatidylglycerol (PG). Last, cardiolipin synthase catalyzes the synthesis of cardiolipin by transferring a phosphatidyl group from a second CDP-diacylglycerol to PG. It requires a divalent metal cation cofactor.

## Reactions and transport
1. NADH + Dihydroxyacetone phosphate + Hydrogen Ion => NAD + Glycerol 3-phosphate; catalyst: Glycerol-3-phosphate dehydrogenase [NAD(+)], cytoplasmic (Gpdh)
2. Stearoyl-CoA + Glycerol 3-phosphate => Coenzyme A + LPA(18:0/0:0); catalyst: BcDNA.GH07066 (mino)
3. LPA(18:0/0:0) + Eicosatetraenoyl-CoA => Coenzyme A + PA(18:0/20:4(8Z,11Z,14Z,17Z)); catalyst: 1-acyl-sn-glycerol-3-phosphate acyltransferase (Agpat1)
4. Transport: PA(18:0/20:4(8Z,11Z,14Z,17Z)) [Mitochondrial Outer Membrane] => PA(18:0/20:4(8Z,11Z,14Z,17Z)) [Mitochondrial Inner Membrane]
5. Cytidine triphosphate + PA(18:0/20:4(8Z,11Z,14Z,17Z)) => CDP-DG(18:0/20:4(8Z,11Z,14Z,17Z)) + Pyrophosphate; catalyst: Phosphatidate cytidylyltransferase (CdsA-RA); EC 2.7.7.41
6. CDP-DG(18:0/20:4(8Z,11Z,14Z,17Z)) + Glycerol 3-phosphate => Cytidine monophosphate + PGP(18:0/20:4(8Z,11Z,14Z,17Z)); catalyst: CDP-diacylglycerol--glycerol-3-phosphate 3-phosphatidyltransferase (PL D); EC 2.7.8.5
7. PGP(18:0/20:4(8Z,11Z,14Z,17Z)) + Water => PG(18:0/20:4(8Z,11Z,14Z,17Z)) + Phosphate; catalyst: Phosphatidylglycerophosphatase and protein-tyrosine phosphatase 1 (PTPMT1)
8. PG(18:0/20:4(8Z,11Z,14Z,17Z)) + CDP-DG(22:0/22:0) => CL(18:0/20:4(8Z,11Z,14Z,17Z)/22:0/22:0) + Cytidine monophosphate; catalyst: Probable cardiolipin synthase (CMP-forming) (CLS)

## Linked pathways
Glycolysis via Dihydroxyacetone phosphate

## Proteins
Phosphatidate cytidylyltransferase (CdsA-RA, B6IDT4); BcDNA.GH07066 (mino, Q9Y137); 1-acyl-sn-glycerol-3-phosphate acyltransferase (Agpat1, Q9VYJ4); Glycerol-3-phosphate dehydrogenase [NAD(+)], cytoplasmic (Gpdh, Q9VML0); CDP-diacylglycerol--glycerol-3-phosphate 3-phosphatidyltransferase (PL D, Q9VE36); Phosphatidylglycerophosphatase and protein-tyrosine phosphatase 1 (PTPMT1, Q9VCI6); Probable cardiolipin synthase (CMP-forming) (CLS, Q9VBN4)

## Metabolites
CDP-DG(18:0/20:4(8Z,11Z,14Z,17Z)); CDP-DG(22:0/22:0); CL(18:0/20:4(8Z,11Z,14Z,17Z)/22:0/22:0); Coenzyme A; Cytidine monophosphate; Cytidine triphosphate; Dihydroxyacetone phosphate; Eicosatetraenoyl-CoA; Glycerol 3-phosphate; Hydrogen Ion; LPA(18:0/0:0); NAD; NADH; PA(18:0/20:4(8Z,11Z,14Z,17Z)); PG(18:0/20:4(8Z,11Z,14Z,17Z)); PGP(18:0/20:4(8Z,11Z,14Z,17Z)); Phosphate; Pyrophosphate; Stearoyl-CoA; Water

## References
PMID 21676256, PMID 22409430, PMID 21985965, PMID 10731132, PMID 12537568, PMID 12537572